# Lysine biosynthesis - Brucella melitensis M5-90
KEGG pathway bmg00300
Organism: Brucella melitensis M5-90 (Prokaryotes > Bacteria > Alphaproteobacteria > Brucella)
Derived from the reference map by orthology, which does not show that the pathway is active here.
Class: Metabolism > Amino acid metabolism

Lysine biosynthesis, succinyl-DAP pathway, aspartate => lysine (module M00016, complete in this genome)
1. L-Aspartate => 4-Phospho-L-aspartate. ATP + L-Aspartate <=> ADP + 4-Phospho-L-aspartate (R00480, EC 2.7.2.4). Catalysed by aspartate kinase: BM590_A1858.
2. 4-Phospho-L-aspartate => L-Aspartate 4-semialdehyde. L-Aspartate 4-semialdehyde + Orthophosphate + NADP+ <=> 4-Phospho-L-aspartate + NADPH + H+ (R02291, EC 1.2.1.11). Catalysed by aspartate-semialdehyde dehydrogenase: BM590_B0849.
3. L-Aspartate 4-semialdehyde => (2S,4S)-4-Hydroxy-2,3,4,5-tetrahydrodipicolinate. L-Aspartate 4-semialdehyde + Pyruvate <=> (2S,4S)-4-Hydroxy-2,3,4,5-tetrahydrodipicolinate + H2O (R10147, EC 4.3.3.7). Catalysed by 4-hydroxy-tetrahydrodipicolinate synthase: BM590_A0664, BM590_B0375.
4. (2S,4S)-4-Hydroxy-2,3,4,5-tetrahydrodipicolinate => 2,3,4,5-Tetrahydrodipicolinate. 2,3,4,5-Tetrahydrodipicolinate + NAD+ + H2O <=> (2S,4S)-4-Hydroxy-2,3,4,5-tetrahydrodipicolinate + NADH + H+ (R04198, EC 1.17.1.8). Catalysed by 4-hydroxy-tetrahydrodipicolinate reductase: dapB (BM590_B1025). Alternatively: 2,3,4,5-Tetrahydrodipicolinate + NADP+ + H2O <=> (2S,4S)-4-Hydroxy-2,3,4,5-tetrahydrodipicolinate + NADPH + H+ (R04199, EC 1.17.1.8). Catalysed by 4-hydroxy-tetrahydrodipicolinate reductase: dapB.
5. 2,3,4,5-Tetrahydrodipicolinate => N-Succinyl-2-L-amino-6-oxoheptanedioate. Succinyl-CoA + 2,3,4,5-Tetrahydrodipicolinate + H2O <=> CoA + N-Succinyl-2-L-amino-6-oxoheptanedioate (R04365, EC 2.3.1.117). Catalysed by 2,3,4,5-tetrahydropyridine-2,6-dicarboxylate N-succinyltransferase: dapD (BM590_B1004).
6. N-Succinyl-2-L-amino-6-oxoheptanedioate <=> N-Succinyl-LL-2,6-diaminoheptanedioate. N-Succinyl-LL-2,6-diaminoheptanedioate + 2-Oxoglutarate <=> N-Succinyl-2-L-amino-6-oxoheptanedioate + L-Glutamate (R04475, EC 2.6.1.17). Catalysed by acetylornithine/N-succinyldiaminopimelate aminotransferase: BM590_A0328.
7. N-Succinyl-LL-2,6-diaminoheptanedioate => LL-2,6-Diaminoheptanedioate. N-Succinyl-LL-2,6-diaminoheptanedioate + H2O <=> Succinate + LL-2,6-Diaminoheptanedioate (R02734, EC 3.5.1.18). Catalysed by succinyl-diaminopimelate desuccinylase: dapE (BM590_B1006).
8. LL-2,6-Diaminoheptanedioate <=> meso-2,6-Diaminoheptanedioate (R02735, EC 5.1.1.7). Catalysed by diaminopimelate epimerase: BM590_A1917.
9. meso-2,6-Diaminoheptanedioate => L-Lysine. meso-2,6-Diaminoheptanedioate <=> L-Lysine + CO2 (R00451, EC 4.1.1.20). Catalysed by diaminopimelate decarboxylase: BM590_A1970.

Further reactions
- meso-2,6-Diaminoheptanedioate => UDP-N-acetylmuramoyl-L-alanyl-gamma-D-glutamyl-meso-2,6-diaminopimelate. ATP + UDP-N-acetylmuramoyl-L-alanyl-D-glutamate + meso-2,6-Diaminoheptanedioate <=> ADP + Orthophosphate + UDP-N-acetylmuramoyl-L-alanyl-gamma-D-glutamyl-meso-2,6-diaminopimelate (R02788, EC 6.3.2.13). Catalysed by UDP-N-acetylmuramoyl-L-alanyl-D-glutamate--2,6-diaminopimelate ligase: BM590_A1437.
- UDP-N-acetylmuramoyl-L-alanyl-gamma-D-glutamyl-meso-2,6-diaminopimelate => UDP-N-acetylmuramoyl-L-alanyl-D-glutamyl-6-carboxy-L-lysyl-D-alanyl-D-alanine. ATP + UDP-N-acetylmuramoyl-L-alanyl-gamma-D-glutamyl-meso-2,6-diaminopimelate + D-Alanyl-D-alanine <=> ADP + Orthophosphate + UDP-N-acetylmuramoyl-L-alanyl-D-glutamyl-6-carboxy-L-lysyl-D-alanyl-D-alanine (R04617, EC 6.3.2.10). Catalysed by UDP-N-acetylmuramoyl-tripeptide--D-alanyl-D-alanine ligase: BM590_A1436.
- L-Homoserine <=> L-Aspartate 4-semialdehyde. L-Homoserine + NAD+ <=> L-Aspartate 4-semialdehyde + NADH + H+ (R01773, EC 1.1.1.3). Catalysed by homoserine dehydrogenase: BM590_A1277.
- L-Homoserine <=> L-Aspartate 4-semialdehyde. L-Homoserine + NADP+ <=> L-Aspartate 4-semialdehyde + NADPH + H+ (R01775, EC 1.1.1.3). Catalysed by homoserine dehydrogenase: BM590_A1277.

Modules complete in this genome
- Lysine biosynthesis, succinyl-DAP pathway, aspartate => lysine (M00016)
